# Amino Sugar and Nucleotide Sugar Metabolism III (SMP0451648)

Organism: Bordetella hinzii OH87 BAL007II
Category: Metabolite Pathway / Metabolic
Propagated by homology from SMP0000914

## Description
The synthesis of amino sugars and nucleotide sugars starts with the phosphorylation of N-Acetylmuramic acid (MurNac) through its transport from the periplasmic space to the cytoplasm. Once in the cytoplasm, MurNac and water undergo a reversible reaction catalyzed by N-acetylmuramic acid 6-phosphate etherase, producing a D-lactic acid and N-Acetyl-D-Glucosamine 6-phosphate. This latter compound can also be introduced into the cytoplasm through a phosphorylating PTS permase in the inner membrane that allows for the transport of N-Acetyl-D-glucosamine from the periplasmic space. N-Acetyl-D-Glucosamine 6-phosphate can also be obtained from chitin dependent reactions. Chitin is hydrated through a bifunctional chitinase to produce chitobiose. This in turn gets hydrated by a beta-hexosaminidase to produce N-acetyl-D-glucosamine. The latter undergoes an atp dependent phosphorylation leading to the production of N-Acetyl-D-Glucosamine 6-phosphate. N-Acetyl-D-Glucosamine 6-phosphate is then be deacetylated in order to produce Glucosamine 6-phosphate through a N-acetylglucosamine-6-phosphate deacetylase. This compound can either be isomerized or deaminated into Beta-D-fructofuranose 6-phosphate through a glucosamine-fructose-6-phosphate aminotransferase and a glucosamine-6-phosphate deaminase respectively. Glucosamine 6-phosphate undergoes a reversible reaction to glucosamine 1 phosphate through a phosphoglucosamine mutase. This compound is then acetylated through a bifunctional protein glmU to produce a N-Acetyl glucosamine 1-phosphate. N-Acetyl glucosamine 1-phosphate enters the nucleotide sugar synthesis by reacting with UTP and hydrogen ion through a bifunctional protein glmU releasing pyrophosphate and a Uridine diphosphate-N-acetylglucosamine.This compound can either be isomerized into a UDP-N-acetyl-D-mannosamine or undergo a reaction with phosphoenolpyruvic acid through UDP-N-acetylglucosamine 1-carboxyvinyltransferase releasing a phosphate and a UDP-N-Acetyl-alpha-D-glucosamine-enolpyruvate. UDP-N-acetyl-D-mannosamine undergoes a NAD dependent dehydrogenation through a UDP-N-acetyl-D-mannosamine dehydrogenase, releasing NADH, a hydrogen ion and a UDP-N-Acetyl-alpha-D-mannosaminuronate, This compound is then used in the production of enterobacterial common antigens. UDP-N-Acetyl-alpha-D-glucosamine-enolpyruvate is reduced through a NADPH dependent UDP-N-acetylenolpyruvoylglucosamine reductase, releasing a NADP and a UDP-N-acetyl-alpha-D-muramate. This compound is involved in the D-glutamine and D-glutamate metabolism.